One subsystem of Sorghum_bicolor_SEED_model (dengxiao01/model_contorl), a genome-scale metabolic model of Sorghum bicolor: 16 reactions and 19 genes.
The model file names no subsystems; reactions are grouped by the subsystem or pathway that their identifiers have in BiGG, VMH, KEGG or MetaCyc, so a group may be only a fragment of its pathway.

1. (S)-malate:NAD+ oxidoreductase, EC 1.1.1.299, 1.1.1.37
   NAD + L-Malate ⇌ NADH + Oxaloacetate + H+  (cytosol_0)
   Genes: Sobic.007G137600.1 or Sobic.008G186200.1 or Sobic.003G238500.1 or Sobic.009G240700.1 or Sobic.001G219300.1 or Sobic.006G170800.1 or Sobic.001G073900.1 or Sobic.002G385700.1

2. acetyl CoA oxaloacetate C acetyltransferase pro S carboxymethyl forming ADP phosphorylating, EC 2.3.3.8
   ATP + CoA + Citrate ⇌ ADP + Phosphate + Acetyl-CoA + Oxaloacetate  (cytosol_0)
   Genes: Sobic.005G222200.1 or Sobic.008G132700.1

3. (S)-malate:NAD+ oxidoreductase, EC 1.1.1.299, 1.1.1.37
   NAD + L-Malate ⇌ NADH + Oxaloacetate + H+  (stroma_0)
   Genes: Sobic.007G137600.1 or Sobic.008G186200.1 or Sobic.003G238500.1 or Sobic.009G240700.1 or Sobic.001G219300.1 or Sobic.006G170800.1 or Sobic.001G073900.1 or Sobic.002G385700.1

4. (S)-malate:NAD+ oxidoreductase, EC 1.1.1.299, 1.1.1.37
   NAD + L-Malate ⇌ NADH + Oxaloacetate + H+  (mitochondria_0)
   Genes: Sobic.007G137600.1 or Sobic.008G186200.1 or Sobic.003G238500.1 or Sobic.009G240700.1 or Sobic.001G219300.1 or Sobic.006G170800.1 or Sobic.001G073900.1 or Sobic.002G385700.1

5. citrate condensing enzyme m0, EC 2.3.3.1, 2.3.3.16, 2.3.3.3
   H2O + Acetyl-CoA + Oxaloacetate → CoA + H+ + Citrate  (mitochondria_0)
   Genes: Sobic.004G078000.1 or Sobic.004G101900.1

6. citrate hydro lyase cis aconitate forming m0, EC 4.2.1.3, 4.2.1.4
   Citrate ⇌ H2O + cis-Aconitate  (mitochondria_0)
   Genes: Sobic.007G068100.1 or Sobic.002G316900.1 or Sobic.006G000100.1 or Sobic.001G512800.1

7. isocitrate hydro lyase cis aconitate forming m0, EC 4.2.1.3
   D-threo-Isocitric acid ⇌ H2O + cis-Aconitate  (mitochondria_0)
   Genes: Sobic.007G068100.1 or Sobic.002G316900.1 or Sobic.006G000100.1 or Sobic.001G512800.1

8. (S)-malate:NAD+ oxidoreductase, EC 1.1.1.299, 1.1.1.37
   NAD + L-Malate ⇌ NADH + Oxaloacetate + H+  (peroxisome_0)
   Genes: Sobic.007G137600.1 or Sobic.008G186200.1 or Sobic.003G238500.1 or Sobic.009G240700.1 or Sobic.001G219300.1 or Sobic.006G170800.1 or Sobic.001G073900.1 or Sobic.002G385700.1

9. citrate condensing enzyme x0, EC 2.3.3.1, 2.3.3.16, 2.3.3.3
   H2O + Acetyl-CoA + Oxaloacetate → CoA + H+ + Citrate  (peroxisome_0)
   Genes: Sobic.004G078000.1 or Sobic.004G101900.1

10. Succinate:CoA ligase (ADP-forming), EC 6.2.1.5
   ATP + CoA + Succinate ⇌ ADP + Phosphate + Succinyl-CoA  (mitochondria_0)
   Genes: Sobic.002G352200.1 or Sobic.004G218600.1

11. S malate hydro lyase fumarate forming m0, EC 4.2.1.2
   L-Malate ⇌ H2O + Fumarate  (mitochondria_0)
   Genes: unknown gene

12. citrate hydro lyase cis aconitate forming, EC 4.2.1.3, 4.2.1.4
   Citrate ⇌ H2O + cis-Aconitate  (cytosol_0)
   Genes: Sobic.007G068100.1 or Sobic.002G316900.1 or Sobic.006G000100.1 or Sobic.001G512800.1

13. isocitrate hydro lyase cis aconitate forming, EC 4.2.1.3
   D-threo-Isocitric acid ⇌ H2O + cis-Aconitate  (cytosol_0)
   Genes: Sobic.007G068100.1 or Sobic.002G316900.1 or Sobic.006G000100.1 or Sobic.001G512800.1

14. citrate hydro lyase cis aconitate forming d0, EC 4.2.1.3, 4.2.1.4
   Citrate ⇌ H2O + cis-Aconitate  (stroma_0)
   Genes: Sobic.007G068100.1 or Sobic.002G316900.1 or Sobic.006G000100.1 or Sobic.001G512800.1

15. isocitrate hydro lyase cis aconitate forming d0, EC 4.2.1.3
   D-threo-Isocitric acid ⇌ H2O + cis-Aconitate  (stroma_0)
   Genes: Sobic.007G068100.1 or Sobic.002G316900.1 or Sobic.006G000100.1 or Sobic.001G512800.1

16. Isocitrate NAD plus oxidoreductase decarboxylating m0, EC 1.1.1.286, 1.1.1.41
   NAD + D-threo-Isocitric acid → NADH + CO2 + 2-Oxoglutarate  (mitochondria_0)
   Genes: Sobic.003G129900.1

Genes: Sobic.007G137600.1, Sobic.008G186200.1, Sobic.003G238500.1, Sobic.009G240700.1, Sobic.001G219300.1, Sobic.006G170800.1, Sobic.001G073900.1, Sobic.002G385700.1, Sobic.005G222200.1, Sobic.008G132700.1, Sobic.002G352200.1, Sobic.004G218600.1, Sobic.007G068100.1, Sobic.002G316900.1, Sobic.006G000100.1, Sobic.001G512800.1, Sobic.003G129900.1, Sobic.004G078000.1, Sobic.004G101900.1

Subsystem: Citrate cycle (TCA cycle)